One subsystem of B3R10 (sirno/niche_expansion_data), a genome-scale metabolic model of an organism or community that the file does not name: 170 reactions and 76 genes (part 1 of 2).
The model file names no subsystems; reactions are grouped by the subsystem or pathway that their identifiers have in BiGG, VMH, KEGG or MetaCyc, so a group may be only a fragment of its pathway.

reaction | equation | compartment | EC | gene rule | PMID
1,2 diacylglycerol transport via flipping (periplasm to cytoplasm, n-C16:1) | 1,2-Diacyl-sn-glycerol (dihexadec-9-enoyl, n-C16:1) [periplasm] -> 1,2-Diacyl-sn-glycerol (dihexadec-9-enoyl, n-C16:1) [cytosol] | several | - | - | -
1,2 diacylglycerol transport via flipping (periplasm to cytoplasm, n-C18:1) | 1,2-Diacyl-sn-glycerol (dioctadec-11-enoyl, n-C18:1) [periplasm] -> 1,2-Diacyl-sn-glycerol (dioctadec-11-enoyl, n-C18:1) [cytosol] | several | - | - | -
1,4-alpha-D-glucan transport via ABC system (periplasm) | ATP [cytosol] + H2O [cytosol] + 1,4-alpha-D-glucan [periplasm] -> 1,4-alpha-D-glucan [cytosol] + ADP [cytosol] + H+ [cytosol] + Phosphate [cytosol] | several | - | SEED_fig_6666666_304745_peg_94 | -
2-Acyl-sn-glycero-3-phosphatidate (n-C12:0) transporter via facilitated diffusion (periplasm) | 2-dodecanoyl-sn-glycerol 3-phosphate [periplasm] -> 2-dodecanoyl-sn-glycerol 3-phosphate [cytosol] | several | - | - | -
2-Acyl-sn-glycero-3-phosphatidate (n-C14:0) transporter via facilitated diffusion (periplasm) | 2-tetradecanoyl-sn-glycerol 3-phosphate [periplasm] -> 2-tetradecanoyl-sn-glycerol 3-phosphate [cytosol] | several | - | - | -
2-Acyl-sn-glycero-3-phosphatidate (n-C14:1) transporter via facilitated diffusion (periplasm) | 2-tetradec-7-enoyl-sn-glycerol 3-phosphate [periplasm] -> 2-tetradec-7-enoyl-sn-glycerol 3-phosphate [cytosol] | several | - | - | -
2-Acyl-sn-glycero-3-phosphatidate (n-C16:0) transporter via facilitated diffusion (periplasm) | 2-hexadecanoyl-sn-glycerol 3-phosphate [periplasm] -> 2-hexadecanoyl-sn-glycerol 3-phosphate [cytosol] | several | - | - | -
2-Acyl-sn-glycero-3-phosphatidate (n-C16:1) transporter via facilitated diffusion (periplasm) | 2-hexadec-9-enoyl-sn-glycerol 3-phosphate [periplasm] -> 2-hexadec-9-enoyl-sn-glycerol 3-phosphate [cytosol] | several | - | - | -
2-Acyl-sn-glycero-3-phosphatidate (n-C18:0) transporter via facilitated diffusion (periplasm) | 2-octadecanoyl-sn-glycerol 3-phosphate [periplasm] -> 2-octadecanoyl-sn-glycerol 3-phosphate [cytosol] | several | - | - | -
2-Acyl-sn-glycero-3-phosphatidate (n-C18:1) transporter via facilitated diffusion (periplasm) | 2-octadec-11-enoyl-sn-glycerol 3-phosphate [periplasm] -> 2-octadec-11-enoyl-sn-glycerol 3-phosphate [cytosol] | several | - | - | -
2-Acyl-sn-glycero-3-phosphoethanolamine (n-C12:0) transporter via facilitated diffusion (periplasm) | 2-Acyl-sn-glycero-3-phosphoethanolamine (n-C12:0) [periplasm] -> 2-Acyl-sn-glycero-3-phosphoethanolamine (n-C12:0) [cytosol] | several | - | - | -
2-Acyl-sn-glycero-3-phosphoethanolamine (n-C14:0) transporter via facilitated diffusion (periplasm) | 2-Acyl-sn-glycero-3-phosphoethanolamine (n-C14:0) [periplasm] -> 2-Acyl-sn-glycero-3-phosphoethanolamine (n-C14:0) [cytosol] | several | - | - | -
2-Acyl-sn-glycero-3-phosphoethanolamine (n-C14:1) transporter via facilitated diffusion (periplasm) | 2-Acyl-sn-glycero-3-phosphoethanolamine (n-C14:1) [periplasm] -> 2-Acyl-sn-glycero-3-phosphoethanolamine (n-C14:1) [cytosol] | several | - | - | -
2-Acyl-sn-glycero-3-phosphoethanolamine (n-C16:0) transporter via facilitated diffusion (periplasm) | 2-Acyl-sn-glycero-3-phosphoethanolamine (n-C16:0) [periplasm] -> 2-Acyl-sn-glycero-3-phosphoethanolamine (n-C16:0) [cytosol] | several | - | - | -
2-Acyl-sn-glycero-3-phosphoethanolamine (n-C16:1) transporter via facilitated diffusion (periplasm) | 2-Acyl-sn-glycero-3-phosphoethanolamine (n-C16:1) [periplasm] -> 2-Acyl-sn-glycero-3-phosphoethanolamine (n-C16:1) [cytosol] | several | - | - | -
2-Acyl-sn-glycero-3-phosphoethanolamine (n-C18:0) transporter via facilitated diffusion (periplasm) | 2-Acyl-sn-glycero-3-phosphoethanolamine (n-C18:0) [periplasm] -> 2-Acyl-sn-glycero-3-phosphoethanolamine (n-C18:0) [cytosol] | several | - | - | -
2-Acyl-sn-glycero-3-phosphoethanolamine (n-C18:1) transporter via facilitated diffusion (periplasm) | 2-Acyl-sn-glycero-3-phosphoethanolamine (n-C18:1) [periplasm] -> 2-Acyl-sn-glycero-3-phosphoethanolamine (n-C18:1) [cytosol] | several | - | - | -
2-Acyl-sn-glycero-3-phosphoglycerol (n-C12:0) transporter via facilitated diffusion (periplasm) | 2-Acyl-sn-glycero-3-phosphoglycerol (n-C12:0) [periplasm] -> 2-Acyl-sn-glycero-3-phosphoglycerol (n-C12:0) [cytosol] | several | - | - | -
2-Acyl-sn-glycero-3-phosphoglycerol (n-C14:0) transporter via facilitated diffusion (periplasm) | 2-Acyl-sn-glycero-3-phosphoglycerol (n-C14:0) [periplasm] -> 2-Acyl-sn-glycero-3-phosphoglycerol (n-C14:0) [cytosol] | several | - | - | -
2-Acyl-sn-glycero-3-phosphoglycerol (n-C14:1) transporter via facilitated diffusion (periplasm) | 2-Acyl-sn-glycero-3-phosphoglycerol (n-C14:1) [periplasm] -> 2-Acyl-sn-glycero-3-phosphoglycerol (n-C14:1) [cytosol] | several | - | - | -
2-Acyl-sn-glycero-3-phosphoglycerol (n-C16:0) transporter via facilitated diffusion (periplasm) | 2-Acyl-sn-glycero-3-phosphoglycerol (n-C16:0) [periplasm] -> 2-Acyl-sn-glycero-3-phosphoglycerol (n-C16:0) [cytosol] | several | - | - | -
2-Acyl-sn-glycero-3-phosphoglycerol (n-C16:1) transporter via facilitated diffusion (periplasm) | 2-Acyl-sn-glycero-3-phosphoglycerol (n-C16:1) [periplasm] -> 2-Acyl-sn-glycero-3-phosphoglycerol (n-C16:1) [cytosol] | several | - | - | -
2-Acyl-sn-glycero-3-phosphoglycerol (n-C18:0) transporter via facilitated diffusion (periplasm) | 2-Acyl-sn-glycero-3-phosphoglycerol (n-C18:0) [periplasm] -> 2-Acyl-sn-glycero-3-phosphoglycerol (n-C18:0) [cytosol] | several | - | - | -
2-Acyl-sn-glycero-3-phosphoglycerol (n-C18:1) transporter via facilitated diffusion (periplasm) | 2-Acyl-sn-glycero-3-phosphoglycerol (n-C18:1) [periplasm] -> 2-Acyl-sn-glycero-3-phosphoglycerol (n-C18:1) [cytosol] | several | - | - | -
H+/Isovalerate symport (periplasm) | H+ [periplasm] + 3-Methylbutanoic acid [periplasm] -> H+ [cytosol] + 3-Methylbutanoic acid [cytosol] | several | - | SEED_fig_6666666_304745_peg_640 | -
Na+/Isovalerate symport (periplasm) | Sodium [periplasm] + 3-Methylbutanoic acid [periplasm] -> Sodium [cytosol] + 3-Methylbutanoic acid [cytosol] | several | - | SEED_fig_6666666_304745_peg_640 | -
4 hydroxyphenylacetate transport in via proton symport periplasm | H+ [periplasm] + 4-Hydroxyphenylacetate [periplasm] -> H+ [cytosol] + 4-Hydroxyphenylacetate [cytosol] | several | - | SEED_fig_6666666_304745_peg_2526 | -
N-Acetyl-D-glucosamine transport via PEP:Pyr PTS  (periplasm) | Phosphoenolpyruvate [cytosol] + N-Acetyl-D-glucosamine [periplasm] -> N-Acetyl-D-glucosamine 6-phosphate [cytosol] + Pyruvate [cytosol] | several | - | SEED_fig_6666666_304745_peg_2001 or SEED_fig_6666666_304745_peg_793 | -
Pyruvate reversible transport via proton symport (periplasm) | H+ [periplasm] + Pyruvate [periplasm] <-> H+ [cytosol] + Pyruvate [cytosol] | several | - | SEED_fig_6666666_304745_peg_640 | -
Acetate reversible transport via proton symport (periplasm) | Acetate [periplasm] + H+ [periplasm] <-> Acetate [cytosol] + H+ [cytosol] | several | - | SEED_fig_6666666_304745_peg_640 | -
Na+/Acetate symport (periplasm) | Acetate [periplasm] + Sodium [periplasm] <-> Acetate [cytosol] + Sodium [cytosol] | several | - | SEED_fig_6666666_304745_peg_640 | -
Adenine transport via proton symport (reversible) (periplasm) | Adenine [periplasm] + H+ [periplasm] <-> Adenine [cytosol] + H+ [cytosol] | several | - | SEED_fig_6666666_304745_peg_3900 | -
D-alanyl-D-alanine (DalaDala) transport via ABC system (periplasm) | ATP [cytosol] + H2O [cytosol] + D-Alanyl-D-alanine [periplasm] -> ADP [cytosol] + D-Alanyl-D-alanine [cytosol] + H+ [cytosol] + Phosphate [cytosol] | several | - | SEED_fig_6666666_304745_peg_1177 or (SEED_fig_6666666_304745_peg_3466 and SEED_fig_6666666_304745_peg_3467 and SEED_fig_6666666_304745_peg_3470) or (SEED_fig_6666666_304745_peg_3466 and SEED_fig_6666666_304745_peg_3467 and SEED_fig_6666666_304745_peg_3468 and SEED_fig_6666666_304745_peg_3470) | -
L-asparagine reversible transport via proton symport (periplasm) | L-Asparagine [periplasm] + H+ [periplasm] <-> L-Asparagine [cytosol] + H+ [cytosol] | several | - | - | -
Arsenite transporter via sodium antiport (periplasm) | Arsenite [cytosol] + Sodium [periplasm] -> Sodium [cytosol] + Arsenite [periplasm] | several | - | SEED_fig_6666666_304745_peg_3083 | -
L-aspartate transport in via proton symport (periplasm) | L-Aspartate [periplasm] + H+ [periplasm] -> L-Aspartate [cytosol] + H+ [cytosol] | several | - | SEED_fig_6666666_304745_peg_373 | -
Bicarbonate transport via ABC system (periplasm) | ATP [cytosol] + H2O [cytosol] + Bicarbonate [periplasm] -> ADP [cytosol] + H+ [cytosol] + Bicarbonate [cytosol] + Phosphate [cytosol] | several | - | SEED_fig_6666666_304745_peg_3713 and SEED_fig_6666666_304745_peg_3714 | -
Butanesulfonate transport via ABC system (periplasm) | ATP [cytosol] + H2O [cytosol] + Butanesulfonate [periplasm] -> ADP [cytosol] + Butanesulfonate [cytosol] + H+ [cytosol] + Phosphate [cytosol] | several | - | SEED_fig_6666666_304745_peg_3787 | -
Butyrate transport via proton symport, reversible (periplasm) | Butyrate (n-C4:0) [periplasm] + H+ [periplasm] <-> Butyrate (n-C4:0) [cytosol] + H+ [cytosol] | several | - | SEED_fig_6666666_304745_peg_640 | -
Butyrate transport via sodium symport (periplasm) | Butyrate (n-C4:0) [periplasm] + Sodium [periplasm] -> Butyrate (n-C4:0) [cytosol] + Sodium [cytosol] | several | - | SEED_fig_6666666_304745_peg_640 | -
Cellobiose transport via PEPPyr PTS | Phosphoenolpyruvate [cytosol] + Cellobiose [extracellular space] -> Pyruvate [cytosol] + 6pgg c [cytosol] | several | - | SEED_fig_6666666_304745_peg_2001 and SEED_fig_6666666_304745_peg_793 | -
L-Cysteinylglycine (Cys-Gly) transport via ABC system (periplasm) | ATP [cytosol] + H2O [cytosol] + Cys-Gly [periplasm] -> ADP [cytosol] + Cys-Gly [cytosol] + H+ [cytosol] + Phosphate [cytosol] | several | - | (SEED_fig_6666666_304745_peg_3466 and SEED_fig_6666666_304745_peg_3467 and SEED_fig_6666666_304745_peg_3470) or (SEED_fig_6666666_304745_peg_3466 and SEED_fig_6666666_304745_peg_3467 and SEED_fig_6666666_304745_peg_3468 and SEED_fig_6666666_304745_peg_3470) | -
Choline transport via ABC system (periplasm) | ATP [cytosol] + H2O [cytosol] + Choline [periplasm] -> ADP [cytosol] + Choline [cytosol] + H+ [cytosol] + Phosphate [cytosol] | several | - | SEED_fig_6666666_304745_peg_3742 | -
Choline transport via proton symport (periplasm) | Choline [periplasm] + H+ [periplasm] -> Choline [cytosol] + H+ [cytosol] | several | - | SEED_fig_6666666_304745_peg_3383 | -
CO2 transporter via diffusion (periplasm) | CO2 [periplasm] <-> CO2 [cytosol] | several | - | none (spontaneous) | -
P-cresol transport out via proton antiport (periplasm) | P-Cresol [cytosol] + H+ [periplasm] -> H+ [cytosol] + P-Cresol [periplasm] | several | - | - | -
L-carnitine outward transport (H+ antiport) | L-Carnitine [periplasm] + H+ [periplasm] <-> L-Carnitine [cytosol] + H+ [cytosol] | several | - | - | -
Chromate transport via ABC system (periplasm) | ATP [cytosol] + H2O [cytosol] + Chromate [periplasm] -> ADP [cytosol] + H+ [cytosol] + Phosphate [cytosol] + Chromate [cytosol] | several | - | SEED_fig_6666666_304745_peg_3993 | -
1-deoxy-d-xyluose transport | H+ [periplasm] + 1-deoxy-D-xylulose [periplasm] -> 1-deoxy-D-xylulose [cytosol] + H+ [cytosol] | several | - | - | -
Ethanol reversible transport via diffusion (periplasm) | Ethanol [periplasm] <-> Ethanol [cytosol] | several | - | none (spontaneous) | -
Iron (III) transport via ABC system (GTP) (periplasm) | GTP [cytosol] + H2O [cytosol] + Fe3+ [periplasm] -> Fe3+ [cytosol] + GDP [cytosol] + H+ [cytosol] + Phosphate [cytosol] | several | - | SEED_fig_6666666_304745_peg_305 | -
Enterochelin transport (secretion) | Enterochelin [cytosol] + H+ [periplasm] -> H+ [cytosol] + Enterochelin [periplasm] | several | - | - | -
Fructose transport via PEP:Pyr PTS (f6p generating) (periplasm) | Phosphoenolpyruvate [cytosol] + D-Fructose [periplasm] -> D-Fructose 6-phosphate [cytosol] + Pyruvate [cytosol] | several | - | SEED_fig_6666666_304745_peg_2001 or SEED_fig_6666666_304745_peg_793 | -
D-fructose transport via PEP:Pyr PTS (periplasm) | Phosphoenolpyruvate [cytosol] + D-Fructose [periplasm] -> D-Fructose 1-phosphate [cytosol] + Pyruvate [cytosol] | several | - | SEED_fig_6666666_304745_peg_2001 or SEED_fig_6666666_304745_peg_793 or (SEED_fig_6666666_304745_peg_2001 and SEED_fig_6666666_304745_peg_793) | -
L-fucose transport via proton symport (periplasm) | L-Fucose [periplasm] + H+ [periplasm] <-> L-Fucose [cytosol] + H+ [cytosol] | several | - | SEED_fig_6666666_304745_peg_1664 | -
Sn-glycerol-3-phosphocholine transport via ABC system (periplasm) | ATP [cytosol] + H2O [cytosol] + Sn-Glycero-3-phosphocholine [periplasm] -> ADP [cytosol] + Sn-Glycero-3-phosphocholine [cytosol] + H+ [cytosol] + Phosphate [cytosol] | several | - | SEED_fig_6666666_304745_peg_94 | -
Sn-glycerol-3-phosphoethanolamine transport via ABC system (periplasm) | ATP [cytosol] + H2O [cytosol] + Sn-Glycero-3-phosphoethanolamine [periplasm] -> ADP [cytosol] + Sn-Glycero-3-phosphoethanolamine [cytosol] + H+ [cytosol] + Phosphate [cytosol] | several | - | SEED_fig_6666666_304745_peg_94 | -
Sn-glycerol-3-phosphoglycerol transport via ABC system (periplasm) | ATP [cytosol] + H2O [cytosol] + Glycerophosphoglycerol [periplasm] -> ADP [cytosol] + Glycerophosphoglycerol [cytosol] + H+ [cytosol] + Phosphate [cytosol] | several | - | SEED_fig_6666666_304745_peg_94 | -
Sn-glycerol-3-phosphoethanolamine transport via ABC system (periplasm) | ATP [cytosol] + H2O [cytosol] + Sn-Glycero-3-phospho-1-inositol [periplasm] -> ADP [cytosol] + Sn-Glycero-3-phospho-1-inositol [cytosol] + H+ [cytosol] + Phosphate [cytosol] | several | - | SEED_fig_6666666_304745_peg_94 | -
Sn-glycerol-3-phosphoserine transport via ABC system (periplasm) | ATP [cytosol] + H2O [cytosol] + Glycerophosphoserine [periplasm] -> ADP [cytosol] + Glycerophosphoserine [cytosol] + H+ [cytosol] + Phosphate [cytosol] | several | - | SEED_fig_6666666_304745_peg_94 | -
D-galactose transport via ABC system (periplasm) | ATP [cytosol] + H2O [cytosol] + D-Galactose [periplasm] -> ADP [cytosol] + D-Galactose [cytosol] + H+ [cytosol] + Phosphate [cytosol] | several | 3.6.3.17 | SEED_fig_6666666_304745_peg_3134 | -
D-galacturonate transport via proton symport, reversible (periplasm) | D-Galacturonate [periplasm] + H+ [periplasm] <-> D-Galacturonate [cytosol] + H+ [cytosol] | several | - | SEED_fig_6666666_304745_peg_2389 or SEED_fig_6666666_304745_peg_3759 | -
D-gluconate transport via proton symport, reversible (periplasm) | D-Gluconate [periplasm] + H+ [periplasm] <-> D-Gluconate [cytosol] + H+ [cytosol] | several | - | - | -
D-glucose transport via PEP:Pyr PTS (periplasm) | Phosphoenolpyruvate [cytosol] + D-Glucose [periplasm] -> D-Glucose 6-phosphate [cytosol] + Pyruvate [cytosol] | several | - | SEED_fig_6666666_304745_peg_2001 or SEED_fig_6666666_304745_peg_793 | -
D-glucose transport in via proton symport (periplasm) | D-Glucose [periplasm] + H+ [periplasm] -> D-Glucose [cytosol] + H+ [cytosol] | several | - | SEED_fig_6666666_304745_peg_3695 | -
D-glucuronate transport via proton symport, reversible (periplasm) | D-Glucuronate [periplasm] + H+ [periplasm] <-> D-Glucuronate [cytosol] + H+ [cytosol] | several | - | SEED_fig_6666666_304745_peg_2389 or SEED_fig_6666666_304745_peg_3759 | -
L-glutamine transport via ABC system (periplasm) | ATP [cytosol] + H2O [cytosol] + L-Glutamine [periplasm] -> ADP [cytosol] + L-Glutamine [cytosol] + H+ [cytosol] + Phosphate [cytosol] | several | 3.6.3.21 | SEED_fig_6666666_304745_peg_1130 or SEED_fig_6666666_304745_peg_2784 or SEED_fig_6666666_304745_peg_335 | -
L-glutamate transport via proton symport, reversible (periplasm) | L-Glutamate [periplasm] + H+ [periplasm] <-> L-Glutamate [cytosol] + H+ [cytosol] | several | - | SEED_fig_6666666_304745_peg_373 or (SEED_fig_6666666_304745_peg_1345 and SEED_fig_6666666_304745_peg_1346) | -
Glycine betaine transport via ABC system (periplasm) | ATP [cytosol] + H2O [cytosol] + Glycine betaine [periplasm] -> ADP [cytosol] + Glycine betaine [cytosol] + H+ [cytosol] + Phosphate [cytosol] | several | - | SEED_fig_6666666_304745_peg_3742 | -
Sn-Glycerol 2-phosphate transport via ABC system (periplasm) | ATP [cytosol] + H2O [cytosol] + Glycerol 2-phosphate [periplasm] -> ADP [cytosol] + Glycerol 2-phosphate [cytosol] + H+ [cytosol] + Phosphate [cytosol] | several | - | SEED_fig_6666666_304745_peg_94 | -
Sn-Glycerol 3-phosphate transport via ABC system (periplasm) | ATP [cytosol] + H2O [cytosol] + Glycerol 3-phosphate [periplasm] -> ADP [cytosol] + Glycerol 3-phosphate [cytosol] + H+ [cytosol] + Phosphate [cytosol] | several | 3.6.3.20 | SEED_fig_6666666_304745_peg_94 | -
Glycerol transport via channel (periplasm) | Glycerol [cytosol] <-> Glycerol [periplasm] | several | - | none (spontaneous) | -
Glutathione export via ABC system (cytoplasm to periplasm) | ATP [cytosol] + Reduced glutathione [cytosol] + H2O [cytosol] -> ADP [cytosol] + H+ [cytosol] + Phosphate [cytosol] + Reduced glutathione [periplasm] | several | - | SEED_fig_6666666_304745_peg_3631 or (SEED_fig_6666666_304745_peg_3631 and SEED_fig_6666666_304745_peg_3632) | -
Bicarbonate transport (Na/HCO3 cotransport periplasme) | Sodium [periplasm] + Bicarbonate [periplasm] -> Bicarbonate [cytosol] + Sodium [cytosol] | several | - | SEED_fig_6666666_304745_peg_3009 | -
H2O transport via diffusion (periplasm) | H2O [periplasm] <-> H2O [cytosol] | several | - | none (spontaneous) | -
3-hydroxycinnamic acid transport via proton symport, reversible (periplasm) | 3-hydroxycinnamic acid [periplasm] + H+ [periplasm] <-> 3-hydroxycinnamic acid [cytosol] + H+ [cytosol] | several | - | SEED_fig_6666666_304745_peg_1458 | -
L-histidine transport via ABC system (periplasm) | ATP [cytosol] + H2O [cytosol] + L-Histidine [periplasm] -> ADP [cytosol] + H+ [cytosol] + L-Histidine [cytosol] + Phosphate [cytosol] | several | 3.6.3.21 | SEED_fig_6666666_304745_peg_3742 | -
L-histidine reversible transport via proton symport (periplasm) | H+ [periplasm] + L-Histidine [periplasm] <-> H+ [cytosol] + L-Histidine [cytosol] | several | - | - | -
3-(3-hydroxyphenyl)propionate transport via proton symport, reversible (periplasm) | 3-(3-hydroxy-phenyl)propionate [periplasm] + H+ [periplasm] <-> 3-(3-hydroxy-phenyl)propionate [cytosol] + H+ [cytosol] | several | - | SEED_fig_6666666_304745_peg_1458 | -
L-isoleucine transport via ABC system (periplasm) | ATP [cytosol] + H2O [cytosol] + L-Isoleucine [periplasm] -> ADP [cytosol] + H+ [cytosol] + L-Isoleucine [cytosol] + Phosphate [cytosol] | several | - | SEED_fig_6666666_304745_peg_1177 | -
Indole transport via proton symport, irreversible (periplasm) | H+ [cytosol] + Indole [cytosol] -> H+ [periplasm] + Indole [periplasm] | several | - | SEED_fig_6666666_304745_peg_2484 or SEED_fig_6666666_304745_peg_2805 or (SEED_fig_6666666_304745_peg_2484 and SEED_fig_6666666_304745_peg_2804) or (SEED_fig_6666666_304745_peg_2484 and SEED_fig_6666666_304745_peg_783) or (SEED_fig_6666666_304745_peg_2804 and SEED_fig_6666666_304745_peg_2838) or (SEED_fig_6666666_304745_peg_2484 and SEED_fig_6666666_304745_peg_2804 and SEED_fig_6666666_304745_peg_783) | -
Na+/myo-inositol symporter (periplasm) | Myo-Inositol [periplasm] + Sodium [periplasm] -> Myo-Inositol [cytosol] + Sodium [cytosol] | several | - | SEED_fig_6666666_304745_peg_2315 | -
KDO(2)-lipid IV A transport via ABC system (periplasm) | ATP [cytosol] + H2O [cytosol] + KDO(2)-lipid IV(A) [cytosol] -> ADP [cytosol] + H+ [cytosol] + Phosphate [cytosol] + KDO(2)-lipid IV(A) [periplasm] | several | - | SEED_fig_6666666_304745_peg_128 or SEED_fig_6666666_304745_peg_1942 | -
L-alanyl-D-glutamate transport in via proton symport (periplasm) | L-alanine-D-glutamate [periplasm] + H+ [periplasm] -> L-alanine-D-glutamate [cytosol] + H+ [cytosol] | several | - | SEED_fig_6666666_304745_peg_3505 | -
L-leucine transport via ABC system (periplasm) | ATP [cytosol] + H2O [cytosol] + L-Leucine [periplasm] -> ADP [cytosol] + H+ [cytosol] + L-Leucine [cytosol] + Phosphate [cytosol] | several | - | SEED_fig_6666666_304745_peg_1177 | -
Maltose transport via ABC system (periplasm) | ATP [cytosol] + H2O [cytosol] + Maltose [periplasm] -> ADP [cytosol] + H+ [cytosol] + Maltose [cytosol] + Phosphate [cytosol] | several | 3.6.3.19 | SEED_fig_6666666_304745_peg_94 | -
Maltohexaose transport via ABC system (periplasm) | ATP [cytosol] + H2O [cytosol] + Maltohexaose [periplasm] -> ADP [cytosol] + H+ [cytosol] + Maltohexaose [cytosol] + Phosphate [cytosol] | several | - | SEED_fig_6666666_304745_peg_94 | -
Maltose transport via PEP:Pyr PTS (periplasm) | Phosphoenolpyruvate [cytosol] + Maltose [periplasm] -> Maltose 6'-phosphate [cytosol] + Pyruvate [cytosol] | several | - | SEED_fig_6666666_304745_peg_2001 or SEED_fig_6666666_304745_peg_793 | -
Methanol reversible transport via diffusion (periplasm) | Methanol [periplasm] <-> Methanol [cytosol] | several | - | none (spontaneous) | -
Manganese (Mn+2) transport in via proton symport (periplasm) | H+ [periplasm] + Mn2+ [periplasm] -> H+ [cytosol] + Mn2+ [cytosol] | several | - | SEED_fig_6666666_304745_peg_920 | -
Nitrogen exchange, diffusion (periplasm) | Nitrogen [periplasm] <-> Nitrogen [cytosol] | several | - | - | -
NMN permease (periplasm) | NMN [periplasm] -> NMN [cytosol] | several | - | SEED_fig_6666666_304745_peg_1473 | -
Nitrate transport via ABC system (periplasm) | ATP [cytosol] + H2O [cytosol] + Nitrate [periplasm] -> ADP [cytosol] + H+ [cytosol] + Nitrate [cytosol] + Phosphate [cytosol] | several | 3.6.3.26 | SEED_fig_6666666_304745_peg_3714 | -
Oxalate:Formate antiporter (periplasm) | Formate [cytosol] + Oxalate [periplasm] <-> Oxalate [cytosol] + Formate [periplasm] | several | - | - | -
Phosphatidate transport via ABC system (n-C12:0, periplasm) | ATP [cytosol] + H2O [cytosol] + 1,2-didodecanoyl-sn-glycerol 3-phosphate [cytosol] -> ADP [cytosol] + H+ [cytosol] + Phosphate [cytosol] + 1,2-didodecanoyl-sn-glycerol 3-phosphate [periplasm] | several | - | SEED_fig_6666666_304745_peg_128 or SEED_fig_6666666_304745_peg_1942 | -
Phosphatidate transport via ABC system (n-C14:0, periplasm) | ATP [cytosol] + H2O [cytosol] + 1,2-ditetradecanoyl-sn-glycerol 3-phosphate [cytosol] -> ADP [cytosol] + H+ [cytosol] + Phosphate [cytosol] + 1,2-ditetradecanoyl-sn-glycerol 3-phosphate [periplasm] | several | - | SEED_fig_6666666_304745_peg_128 or SEED_fig_6666666_304745_peg_1942 | -

Subsystem: Transport, Inner Membrane